Amino sugar and nucleotide sugar metabolism in Homo sapiens
Subsystem of blankName (saracardoso/Metabolic_Models), a genome-scale metabolic model of Homo sapiens. It holds 32 reactions and 31 genes.

1. MAR03986
   2 chitin-component + H2O -> chitobiose  (extracellular)
   Genes: CHIT1 or CHIA
   Evidence: PMID 17267599
   MetaNetX MNXR105461 Closed in the default model.

2. MAR03988, EC 3.2.1.52
   chitobiose + H2O -> 2 N-acetylglucosamine  (lysosome)
   Genes: HEXB or HEXD or HEXA
   Evidence: PMID 10481922, 2423070, 6219664, 758959
   KEGG R00022; MetaNetX MNXR100746, MNXR95628

3. MAR04124, EC 4.1.1.35
   H+ + UDP-glucuronate -> CO2 + UDP-xylose  (endoplasmic reticulum)
   Genes: UXS1
   Evidence: PMID 11877387
   KEGG R01384; MetaNetX MNXR105068

4. MAR04494, EC 2.7.1.1
   ATP + glucosamine -> ADP + glucosamine-6-phosphate + H+  (cytosol)
   Genes: GCK or HKDC1 or HK1 or HK2 or HK3
   Evidence: PMID 16906315, 7061426, 7150652, 8717435
   KEGG R01961; MetaNetX MNXR100613 Closed in the default model.

5. MAR04299, EC 3.5.99.6
   glucosamine-6-phosphate + H2O -> fructose-6-phosphate + H+ + NH3  (cytosol)
   Genes: GNPDA1 or GNPDA2
   Evidence: PMID 10481053, 12965206, 14484386, 7577655
   KEGG R00765; MetaNetX MNXR99905 Closed in the default model.

6. MAR04300, EC 2.6.1.16
   fructose-6-phosphate + glutamine -> glucosamine-6-phosphate + glutamate  (cytosol)
   Genes: GFPT2 or GFPT1
   Evidence: PMID 10806197, 1247594
   KEGG R00768; MetaNetX MNXR100107, MNXR106675

7. MAR04628, EC 2.3.1.4
   acetyl-CoA + glucosamine-6-phosphate -> CoA + H+ + N-acetylglucosamine-6-phosphate  (cytosol)
   Genes: GNPNAT1
   Evidence: PMID 10777580, 13428743, 2390284
   Rhea 10293, 10292; KEGG R02058; MetaNetX MNXR95248

8. MAR04629, EC 3.5.1.25
   H2O + N-acetylglucosamine-6-phosphate -> acetate + glucosamine-6-phosphate  (cytosol)
   Genes: AMDHD2 or CEMP1
   KEGG R02059; MetaNetX MNXR95528

9. MAR04631, EC 5.4.2.3
   N-acetylglucosamine-6-phosphate -> N-acetylglucosamine-1-phosphate  (cytosol)
   Genes: PGM3
   Evidence: PMID 11004509, 1149741
   KEGG R02086; MetaNetX MNXR95250

10. MAR04158, EC 2.7.7.23
   H+ + N-acetylglucosamine-1-phosphate + UTP -> PPi + UDP-N-acetylglucosamine  (cytosol)
   Genes: UAP1 or UAP1L1
   Evidence: PMID 6303311
   KEGG R00415; MetaNetX MNXR105033

11. MAR04159, EC 5.1.3.7
   UDP-N-acetyl-D-galactosamine <-> UDP-N-acetylglucosamine  (cytosol)
   Genes: GALE
   Evidence: PMID 11841944, 2820646, 656081
   KEGG R00418; MetaNetX MNXR105026, MNXR105027

12. MAR04526, EC 5.1.3.14
   H2O + UDP-N-acetylglucosamine -> H+ + N-acetyl-D-mannosamine + UDP  (cytosol)
   Genes: GNE
   Evidence: PMID 10431835, 15748884, 3740419, 4337336, 5063602, 5417402, 9305887, 9305888
   KEGG R00414; MetaNetX MNXR105025 Closed in the default model.

13. MAR04527, EC 5.1.3.8
   N-acetyl-D-mannosamine -> N-acetylglucosamine  (cytosol)
   Genes: RENBP
   Evidence: PMID 10502668, 11098137, 3977862, 3995085, 6303311, 9990133
   KEGG R01207; MetaNetX MNXR95247 Closed in the default model.

14. MAR04524, EC 2.7.1.59
   ATP + N-acetylglucosamine -> ADP + H+ + N-acetylglucosamine-6-phosphate  (cytosol)
   Genes: NAGK
   Evidence: PMID 10824116, 9523722
   KEGG R01201; MetaNetX MNXR95249

15. MAR04528, EC 2.7.1.60
   ATP + N-acetyl-D-mannosamine -> ADP + H+ + N-acetylmannosamine-6-phosphate  (cytosol)
   Genes: GNE
   Evidence: PMID 10431835, 6303311
   KEGG R02705; MetaNetX MNXR95805

16. MAR04529, EC 2.5.1.56, 2.5.1.57
   H2O + N-acetylmannosamine-6-phosphate + PEP -> N-acetylneuraminate-9-phosphate + Pi  (cytosol)
   Genes: NANS
   Evidence: PMID 10749855, 11886839, 3977862, 6093772
   KEGG R04435; MetaNetX MNXR108888, MNXR95288

17. MAR04530, EC 3.1.3.29
   H2O + N-acetylneuraminate-9-phosphate -> N-acetylneuraminate + Pi  (cytosol)
   Genes: NANP
   Evidence: PMID 16237198, 6093772, 6651781
   KEGG R01805; MetaNetX MNXR107181, MNXR95290

18. MAR04531, EC 1.14.18.2
   H+ + N-acetylneuraminate + NADH + O2 -> H2O + NAD+ + neungc  (cytosol)
   Evidence: PMID 11522391, 12192086
   KEGG R01803; MetaNetX MNXR105335, MNXR107180 Closed in the default model.

19. MAR08373
   N-acetyl-D-mannosamine + pyruvate <-> N-acetylneuraminate  (cytosol)
   Genes: NPL
   Rhea 23299, 23296; KEGG R01811; MetaNetX MNXR95296

20. MAR08377, EC 2.7.7.43
   CTP + N-acetylneuraminate -> CMP-N-acetylneuraminate + PPi  (cytosol)
   Genes: CMAS
   KEGG R01117; MetaNetX MNXR95295

21. MAR04525, EC 5.1.3.14
   H2O + UDP-N-acetylglucosamine -> H+ + N-acetyl-D-mannosamine + UDP  (endoplasmic reticulum)
   Genes: GNE
   Evidence: PMID 10431835, 15748884, 3740419, 4337336, 5063602, 5417402, 9305887, 9305888
   KEGG R00414; MetaNetX MNXR105025 Closed in the default model.

22. MAR04532, EC 2.7.7.43
   CMP-neuNGc + PPi -> CTP + neungc  (cytosol)
   Genes: CMAS
   Evidence: PMID 1577759, 422125, 4288894, 4803836, 9689047
   KEGG R04215; MetaNetX MNXR105365, MNXR108739 Closed in the default model.

23. MAR04533, EC 1.14.18.2
   CMP-neuNGc + H2O + NAD+ -> CMP-N-acetylneuraminate + H+ + NADH + O2  (cytosol)
   Evidence: PMID 11211935, 2249689, 8112313
   KEGG R01115; MetaNetX MNXR105317, MNXR106831 Closed in the default model.

24. MAR04534, EC 1.14.18.2
   CMP-neuNGc + H2O + NADP+ -> CMP-N-acetylneuraminate + H+ + NADPH + O2  (cytosol)
   Evidence: PMID 10052592, 1964451, 2249689
   KEGG R01116; MetaNetX MNXR105318 Closed in the default model.

25. MAR04536, EC 2.7.7.43
   CMP-N-acetylneuraminate + PPi <-> CTP + N-acetylneuraminate  (nucleus)
   Genes: CMAS
   Evidence: PMID 6084482, 9689047
   KEGG R01117; MetaNetX MNXR95295

26. MAR08366
   ATP + N-acetylgalactosamine -> ADP + H+ + N-acetylgalactosamine-1-phosphate  (cytosol)
   MetaNetX MNXR95241

27. MAR08368
   H+ + N-acetylgalactosamine-1-phosphate + UTP -> PPi + UDP-N-acetyl-D-galactosamine  (cytosol)
   KEGG R10183; MetaNetX MNXR105031

28. MAR08367
   ITP + N-acetylgalactosamine -> H+ + IDP + N-acetylgalactosamine-1-phosphate  (cytosol)
   MetaNetX MNXR95242 Closed in the default model.

29. MAR08371
   H2O + mannose-6-phosphate + PEP -> 3-deoxy-D-glycero-D-galacto-2-nonulosonic acid-9-phosphate + Pi  (cytosol)
   Genes: NANS
   MetaNetX MNXR95289

30. MAR08372
   3-deoxy-D-glycero-D-galacto-2-nonulosonic acid-9-phosphate + H2O -> 3-deoxy-D-glycero-D-galacto-2-nonulosonic acid + Pi  (cytosol)
   MetaNetX MNXR100931

31. MAR08375, EC 3.2.1.14
   chitin-component + H2O -> N-acetylglucosamine  (cytosol)
   Genes: MANSC1 or CHI3L1 or CHIT1 or CHIA
   KEGG R00022; MetaNetX MNXR96717 Closed in the default model.

32. MAR08376, EC 3.2.1.14
   chitin-component + H2O -> N-acetylglucosamine  (extracellular)
   Genes: CHIA
   KEGG R00022; MetaNetX MNXR96731 Closed in the default model.